Tryptophan metabolism - Geobacillus sp. JS12
KEGG pathway gej00380
Organism: Geobacillus sp. JS12 (Prokaryotes > Bacteria > Bacilli > Geobacillus)
The steps and any description are KEGG's general ones. This genome's genes are matched to them by orthology.
Class: Metabolism > Amino acid metabolism

[Reactions]
- L-Formylkynurenine => L-Kynurenine. L-Formylkynurenine + H2O <=> Formate + L-Kynurenine (R01959, EC 3.5.1.9). Catalysed by arylformamidase: A0V43_09610.
- 3-Hydroxyanthranilate => Cinnavalininate. 2 3-Hydroxyanthranilate + 4 Oxygen <=> Cinnavalininate + 2 Superoxide + 2 Hydrogen peroxide + 2 H+ (R02670, EC 1.11.1.21). Catalysed by catalase-peroxidase: A0V43_05800.
- Indole-3-acetaldehyde => Indole-3-acetate. Indole-3-acetaldehyde + NAD+ + H2O <=> Indole-3-acetate + NADH + H+ (R02678, EC 1.2.1.3). Catalysed by aldehyde dehydrogenase (NAD+): A0V43_04700, A0V43_07835.
- L-Tryptophan => Indolepyruvate. L-Tryptophan + H2O + Oxygen <=> Indolepyruvate + Ammonia + Hydrogen peroxide (R00677, EC 1.4.3.2). Catalysed by L-amino-acid oxidase: A0V43_17230.
- Formylanthranilate => Anthranilate. Formylanthranilate + H2O <=> Formate + Anthranilate (R00988, EC 3.5.1.9). Catalysed by arylformamidase: A0V43_09610.
- 2-Oxoadipate => Glutaryl-CoA. 2-Oxoadipate + CoA + NAD+ <=> Glutaryl-CoA + CO2 + NADH + H+ (R01933, EC 1.2.1.-). Catalysed by dihydrolipoyl dehydrogenase: A0V43_02480, A0V43_09775; 2-oxoglutarate dehydrogenase E2 component (dihydrolipoamide succinyltransferase): A0V43_02295.
- Crotonoyl-CoA => (S)-3-Hydroxybutanoyl-CoA. (S)-3-Hydroxybutanoyl-CoA <=> Crotonoyl-CoA + H2O (R03026, EC 4.2.1.17). Catalysed by enoyl-CoA hydratase: A0V43_07845.
- Acetoacetyl-CoA => Acetyl-CoA. 2 Acetyl-CoA <=> CoA + Acetoacetyl-CoA (R00238, EC 2.3.1.9). Catalysed by acetyl-CoA C-acetyltransferase: A0V43_14660.
- 5-Hydroxy-N-formylkynurenine => 5-Hydroxykynurenine. 5-Hydroxy-N-formylkynurenine + H2O <=> 5-Hydroxykynurenine + Formate (R04911, EC 3.5.1.9). Catalysed by arylformamidase: A0V43_09610.
- 5-Hydroxyindoleacetaldehyde => 5-Hydroxyindoleacetate. 5-Hydroxyindoleacetaldehyde + NAD+ + H2O <=> 5-Hydroxyindoleacetate + H+ + NADH (R04903, EC 1.2.1.3). Catalysed by aldehyde dehydrogenase (NAD+): A0V43_04700, A0V43_07835.
